Path2Models BMID000000141035: Riboflavin metabolism
Organism: Helicobacter pylori ELS37
9 reactions and 6 genes.
The model assigns no subsystems; reactions are grouped by the KEGG pathway of their KEGG reaction, so a group may be only a fragment of its pathway. Arrows are two-way because the pipeline did not curate directions.

1. ATP:FMN adenylyltransferase (MNXR55426_i), EC 2.7.7.2
   H(+) + ATP + flavin mononucleotide ⇌ diphosphate(3-) + FAD  (intracellular)
   Genes: HPELS_04960

2. GTP 7,8-8,9-dihydrolase (diphosphate-forming) (MNXR2835_i), EC 3.5.4.25
   3 H2O + GTP ⇌ 2 H(+) + diphosphate(3-) + formate + 2,5-diamino-4-hydroxy-6-(5-phosphonatoribosylamino)pyrimidine(3-)  (intracellular)
   Genes: HPELS_02500 or HPELS_02510

3. 2,5-Diamino-6-hydroxy-4-(5-phosphoribosylamino)-pyrimidine 2-aminohydrolase (MNXR1583_i), EC 3.5.4.26
   H(+) + H2O + 2,5-diamino-4-hydroxy-6-(5-phosphonatoribosylamino)pyrimidine(3-) ⇌ NH4(+) + 5-amino-6-(5-phospho-D-ribosylamino)uracil  (intracellular)
   Genes: HPELS_07750

4. 5-amino-6-(5-phosphoribitylamino)uracil:NADP+ 1'-oxidoreductase (MNXR745_i), EC 1.1.1.193
   H(+) + 5-amino-6-(5-phospho-D-ribosylamino)uracil + NADPH ⇌ 5-amino-6-(5-phospho-D-ribitylamino)uracil + NADP(+)  (intracellular)
   Genes: HPELS_07750

5. D-ribulose 5-phosphate formate-lyase (L-3,4-dihydroxybutan-2-one 4-phosphate-forming) (MNXR55201_i), EC 4.1.99.12
   H(+) + 1-deoxy-L-glycero-tetrulose 4-phosphate + formate ⇌ D-ribulose 5-phosphate(2-)  (intracellular)
   Genes: HPELS_02500

6. ATP:riboflavin 5'-phosphotransferase (MNXR55877_i), EC 2.7.1.26
   H(+) + flavin mononucleotide + ADP ⇌ riboflavin + ATP  (intracellular)
   Genes: HPELS_04960

7. 6,7-Dimethyl-8-(1-D-ribityl)lumazine:6,7-dimethyl-8-(1-D-ribityl)lumazine 2,3-butanediyltransferase (MNXR4584_i), EC 2.5.1.9
   H(+) + riboflavin + 5-amino-6-(D-ribitylamino)uracil ⇌ H(+) + 2 6,7-dimethyl-8-(1-D-ribityl)lumazine  (intracellular)
   Genes: HPELS_08210

8. 5-amino-6-(D-ribitylamino)uracil butanedionetransferase (MNXR55878_i), EC 2.5.1.78, 2.5.1.9
   H(+) + 6,7-dimethyl-8-(1-D-ribityl)lumazine + 2 H2O + phosphate ⇌ H(+) + 1-deoxy-L-glycero-tetrulose 4-phosphate + 5-amino-6-(D-ribitylamino)uracil  (intracellular)
   Genes: HPELS_00010

9. CTP:riboflavin 5'-phosphotransferase (MNXR57281_i), EC 2.7.1.161
   H(+) + CDP + flavin mononucleotide ⇌ riboflavin + CTP(3-)  (intracellular)
   Genes: HPELS_04960